Other glycan degradation - Trichoderma reesei QM6a
KEGG pathway tre00511
Organism: Trichoderma reesei QM6a (Eukaryotes > Fungi > Ascomycetes > Sordariomycetes)
The steps and any description are KEGG's general ones. This genome's genes are matched to them by orthology.
Class: Metabolism > Glycan biosynthesis and metabolism

Genes:
- TRIREDRAFT_105931: glycoside hydrolase family 20 [K12373; EC 3.2.1.52]
- nag1 (TRIREDRAFT_21725): glycoside hydrolase family 20 [K12373; EC 3.2.1.52]
- nag2 (TRIREDRAFT_23346): glycoside hydrolase family 20, chitinase [K12373; EC 3.2.1.52]
- TRIREDRAFT_3196: glycoside hydrolase family 38 protein [K01191; EC 3.2.1.24]
- TRIREDRAFT_57857: glycoside hydrolase family 2 [K01192; EC 3.2.1.25]
- TRIREDRAFT_5836: glycoside hydrolase family 2 [K01192; EC 3.2.1.25]
- TRIREDRAFT_59689: glycoside hydrolase family 2 [K01192; EC 3.2.1.25]
- TRIREDRAFT_62166: Hypothetical protein [K01192; EC 3.2.1.25]
- TRIREDRAFT_69245: glycoside hydrolase family 2 [K01192; EC 3.2.1.25]
- TRIREDRAFT_111138: hypothetical protein [K15923; EC 3.2.1.51]
- TRIREDRAFT_5807: glycoside hydrolase family 95 [K15923; EC 3.2.1.51]
- TRIREDRAFT_70816: asparaginase-like protein [K01444; EC 3.5.1.26]
